Methane metabolism in Cutibacterium acnes HL059PA1
Subsystem of AGORA2 Cutibacterium acnes HL059PA1, a genome-scale metabolic model of Cutibacterium acnes HL059PA1, version 2.01. It holds 3 reactions and 2 genes.

1. alpha,beta-Dihydroxyethyl-TPP:formaldehyde glycolaldehydetransferase
   alpha,beta-Dihydroxyethyl-ThDP + formaldehyde ⇌ glycerone + H+ + Thiamine diphosphate  (cytosol)
   Genes: WP_002518991.1

2. D-Xylulose-5-phosphate:formaldehyde glycolaldehydetransferase
   formaldehyde + D-xylulose 5-phosphate(2-) ⇌ glycerone + Glyceraldehyde 3-phosphate  (cytosol)
   Genes: WP_002518991.1

3. 5,10-Methylenetetrahydromethanopterin: NADP+ Oxidoreductase
   5,10-Methylenetetrahydromethanopterin + NADP+ ⇌ 5,10-Methenyl-5,6,7,8-tetrahydromethanopterin + NADPH  (cytosol)
   Genes: WP_002525094.1

Genes: WP_002518991.1, WP_002525094.1